One subsystem of AGORA2 Salmonella enterica subsp enterica serovar Enteritidis str CVM 81 2490, a genome-scale metabolic model of Salmonella enterica subsp enterica serovar Enteritidis str CVM 81 2490, version 2.01: 3 reactions and 2 genes.

reaction | equation | compartment | EC | gene rule | PMID
6, 7-Dihydropteridine Reductase | 6,7-dihydrobiopterin + proton + Nicotinamide adenine dinucleotide - reduced => Nicotinamide adenine dinucleotide + 5,6,7,8-tetrahydrobiopterin | cytosol | 1.5.1.34 | SEEE2490_RS31825 | -
GTP Cyclohydrolase I | GTP + Water => 7,8-dihydroneopterin 3-triphosphate(4-) + Formate + proton | cytosol | 3.5.4.16 | 925131.3.3069_1.peg | -
NADPH:6, 7-Dihydropteridine Oxidoreductase Ec:1.5.1.34 | 6,7-dihydrobiopterin + proton + Nicotinamide adenine dinucleotide phosphate - reduced => Nicotinamide adenine dinucleotide phosphate + 5,6,7,8-tetrahydrobiopterin | cytosol | - | SEEE2490_RS31825 | -

Subsystem: Tetrahydrobiopterin metabolism